One subsystem of 1828555.0 (lanl/friendlyNets), a genome-scale metabolic model of Butyricicoccus sp. N15.MGS-46: 3 reactions and 3 genes.
The model file names no subsystems; reactions are grouped by the subsystem or pathway that their identifiers have in BiGG, VMH, KEGG or MetaCyc, so a group may be only a fragment of its pathway.

- ATP + D-fructose-1-phosphate → ADP + H+ + D-fructose-1,6-bisphosphate in the cytosol. ATP:D-fructose-1-phosphate 6-phosphotransferase (EC 2.7.1.56), encoded by WP_270478317.1 or WP_161274655.1.
- D-fructose-1-phosphate ⇌ D-Glyceraldehyde + Glycerone-phosphate in the cytosol. D-Fructose 1-phosphate D-glyceraldehyde-3-phosphate-lyase (EC 4.1.2.13), encoded by WP_118479436.1.
- NAD + D-mannitol-1-phosphate → NADH + H+ + 6-O-phosphonato-beta-D-fructofuranose in the cytosol. D-Mannitol-1-phosphate:NAD+ 5-oxidoreductase (EC 1.1.1.140), no gene assigned.

Genes: WP_270478317.1, WP_161274655.1, WP_118479436.1

Subsystem: Fructose and mannose metabolism